One subsystem of AGORA2 Streptococcus pneumoniae GA54354, a genome-scale metabolic model of Streptococcus pneumoniae GA54354, version 2.01: 3 reactions and 4 genes.

1. 2-Oxobutanoate formate lyase, EC 2.3.1.54
   2-Oxobutanoate + CoA -> Formate + Propanoyl-CoA  (cytosol)
   Genes: CN62_RS05580 or CN62_RS04655
   MetaNetX MNXR3938

2. Phosphate acetyltransferase, EC 2.3.1.8
   phosphate + Propanoyl-CoA -> CoA + Propanoyl phosphate  (cytosol)
   Genes: CN62_RS08350
   MetaNetX MNXR4501

3. Propionate kinase, EC 2.7.2.1
   ADP + Propanoyl phosphate <-> ATP + Propionate  (cytosol)
   Genes: CN62_RS12725
   MetaNetX MNXR4375

Subsystem: Propanoate metabolism